Nicotinate and nicotinamide metabolism - Legionella pneumophila subsp. pneumophila ATCC 43290 (serogroup 12)
KEGG pathway lpe00760
Organism: Legionella pneumophila subsp. pneumophila ATCC 43290 (serogroup 12) (Prokaryotes > Bacteria > other Gammaproteobacteria > Legionella)
The steps and any description are KEGG's general ones. This genome's genes are matched to them by orthology.
Class: Metabolism > Metabolism of cofactors and vitamins

[NAD biosynthesis, aspartate => quinolinate => NAD (module M00115, complete in this genome)]
(1) L-Aspartate => Iminoaspartate. L-Aspartate + Oxygen <=> Iminoaspartate + Hydrogen peroxide (R00481, EC 1.4.3.16). Catalysed by L-aspartate oxidase: lp12_0817.
(2) Iminoaspartate => Quinolinate. Quinolinate + 2 H2O + Orthophosphate <=> Iminoaspartate + Glycerone phosphate (R04292, EC 2.5.1.72). Catalysed by quinolinate synthase: lp12_0816.
(3) Quinolinate => Nicotinate D-ribonucleotide. Nicotinate D-ribonucleotide + Diphosphate + CO2 <=> Quinolinate + 5-Phospho-alpha-D-ribose 1-diphosphate (R03348, EC 2.4.2.19). Catalysed by nicotinate-nucleotide pyrophosphorylase (carboxylating): lp12_0824.
(4) Nicotinate D-ribonucleotide <=> Deamino-NAD+. ATP + Nicotinate D-ribonucleotide <=> Diphosphate + Deamino-NAD+ (R03005, EC 2.7.7.18). Catalysed by nicotinate-nucleotide adenylyltransferase: lp12_1283.
(5) Deamino-NAD+ => NAD+. ATP + Deamino-NAD+ + L-Glutamine + H2O <=> AMP + Diphosphate + NAD+ + L-Glutamate (R00257, EC 6.3.5.1). Catalysed by NAD+ synthase (glutamine-hydrolysing): lp12_0743.

[Further reactions]
* Succinate semialdehyde => Succinate. Succinate semialdehyde + NAD+ + H2O <=> Succinate + NADH + H+ (R00713, EC 1.2.1.16). Catalysed by succinate-semialdehyde dehydrogenase / glutarate-semialdehyde dehydrogenase: lp12_1521.
* Succinate semialdehyde => Succinate. Succinate semialdehyde + NADP+ + H2O <=> Succinate + NADPH + H+ (R00714, EC 1.2.1.16, 1.2.1.79). Catalysed by succinate-semialdehyde dehydrogenase / glutarate-semialdehyde dehydrogenase: lp12_1521.
* Nicotinate D-ribonucleotide <=> Nicotinate. Nicotinate D-ribonucleotide + Diphosphate + ADP + Orthophosphate <=> Nicotinate + 5-Phospho-alpha-D-ribose 1-diphosphate + ATP + H2O + H+ (R01724, EC 6.3.4.21). Catalysed by nicotinate phosphoribosyltransferase: lp12_0273.
* Nicotinate D-ribonucleotide => Nicotinate D-ribonucleoside. Nicotinate D-ribonucleotide + H2O <=> Nicotinate D-ribonucleoside + Orthophosphate (R03346, EC 3.1.3.5). Catalysed by 5'-nucleotidase: lp12_2670; 5'/3'-nucleotidase: surE (lp12_1219).
* Nicotinate D-ribonucleoside <=> Nicotinate. Nicotinate D-ribonucleoside + Orthophosphate <=> Nicotinate + alpha-D-Ribose 1-phosphate + H+ (R02295, EC 2.4.2.1). Catalysed by purine-nucleoside phosphorylase: lp12_1372.
* Nicotinamide => Nicotinate. Nicotinamide + H2O <=> Nicotinate + Ammonia (R01268, EC 3.5.1.19). Catalysed by nicotinamidase/pyrazinamidase: lp12_0274.
* Nicotinamide D-ribonucleotide <=> NAD+. ATP + Nicotinamide D-ribonucleotide <=> Diphosphate + NAD+ (R00137, EC 2.7.7.18). Catalysed by nicotinate-nucleotide adenylyltransferase: lp12_1283.
* NAD+ => NADP+. ATP + NAD+ <=> ADP + NADP+ (R00104, EC 2.7.1.23). Catalysed by NAD+ kinase: lp12_2813.
* NAD+ <=> NADP+. NADPH + NAD+ + H+ <=> NADP+ + NADH + H+ (R13176, EC 7.1.1.1). Catalysed by proton-translocating NAD(P)+ transhydrogenase subunit alpha: lp12_0897, lp12_0898; proton-translocating NAD(P)+ transhydrogenase subunit beta: lp12_0896.
* Nicotinamide D-ribonucleotide => Nicotinate D-ribonucleotide. Nicotinamide D-ribonucleotide + H2O <=> Nicotinate D-ribonucleotide + Ammonia (R02322, EC 3.5.1.42). Catalysed by nicotinamide-nucleotide amidase: lp12_1743.
* Nicotinamide D-ribonucleotide => Nicotinamide-beta-riboside. Nicotinamide D-ribonucleotide + H2O <=> Nicotinamide-beta-riboside + Orthophosphate (R02323, EC 3.1.3.5). Catalysed by 5'-nucleotidase: lp12_2670; 5'/3'-nucleotidase: surE.
* Nicotinamide-beta-riboside <=> Nicotinamide. Nicotinamide-beta-riboside + Orthophosphate <=> Nicotinamide + alpha-D-Ribose 1-phosphate (R02294, EC 2.4.2.1). Catalysed by purine-nucleoside phosphorylase: lp12_1372.

[Modules complete in this genome]
* NAD biosynthesis, aspartate => quinolinate => NAD (M00115)
